Miscellaneous in Bacillus cereus BAG2X1 1
Subsystem of AGORA2 Bacillus cereus BAG2X1 1, a genome-scale metabolic model of Bacillus cereus BAG2X1 1, version 2.01. It holds 20 reactions and 43 genes.

reaction | equation | compartment | EC | gene rule | PMID
alpha-amino acid:NADP+ oxidoreductase (deaminating) | alpha-Amino acid + Water + Nicotinamide adenine dinucleotide phosphate <-> 2-Oxocarboxylate + Nicotinamide adenine dinucleotide phosphate - reduced + Ammonium | cytosol | - | WP_000171361.1 or ICU_RS06210 | -
L-amino-aicd:NAD+ oxidoreductase (deaminating) | Water + L-2-Amino acid + Nicotinamide adenine dinucleotide <-> 2-Oxocarboxylate + Nicotinamide adenine dinucleotide - reduced + Ammonium | cytosol | - | WP_000171361.1 or ICU_RS06210 | -
2-Oxo-acid carboxy-lyase | 2-Oxocarboxylate + proton <-> Aldehyde + Carbon dioxide | cytosol | - | ICU_RS12985 | -
primary_alcohol:NAD+ oxidoreductase | Primary alcohol + Nicotinamide adenine dinucleotide <-> Aldehyde + proton + Nicotinamide adenine dinucleotide - reduced | cytosol | - | WP_000645276.1 or ICU_RS05205 or ICU_RS13855 or WP_000816194.1 or WP_001214233.1 or WP_001158491.1 | -
D-Amino acid:pyruvate aminotransferase | D-Amino acid + proton + Pyruvate <-> 2-Oxocarboxylate + D-alanine | cytosol | - | WP_000312955.1 or WP_000648390.1 | -
ADP:alpha-D-aldose-1-phosphate adenylyltransferase | ADP + beta-L-Aldose 1-phosphate <-> ADP-aldose + hydrogenphosphate | cytosol | - | WP_000027822.1 | -
Amide hydrolase | Amide + Water <-> R total + Ammonium | cytosol | - | (WP_000436703.1 or ICU_RS13750) or (ICU_RS10795 or WP_000768734.1 or ICU_RS09980 or WP_000346231.1 or WP_000859392.1 or ICU_RS12150) | -
cyclic 2,3-diphosphoglycerate synthase | 2,3-bisphosphonato-D-glycerate(5-) + ATP + proton <-> ADP + Cyclic 2,3-bisphospho-D-glycerate + hydrogenphosphate | cytosol | - | ICU_RS25150 or WP_000488389.1 | -
2-Deoxyribonucleoside triphosphate:oxydized-thioredoxin 2-oxidoreductase | 2-Deoxyribonucleoside triphosphate + Water + Oxidized thioredoxin <-> Ribonucleoside triphosphate + Reduced thioredoxin | cytosol | - | WP_000944855.1 | -
D-Glyceraldehyde 3-phosphate phosphatase | L-arginine + Glyceraldehyde 3-phosphate <-> proton + L-N2-(2-Carboxyethyl)arginine + hydrogenphosphate | cytosol | - | ICU_RS00835 or WP_000411266.1 or WP_000413262.1 or ICU_RS01080 | -
Carboxylic Acid Dissociation | Carbon dioxide + Water <-> proton + Bicarbonate | cytosol | 4.2.1.1 | WP_000838165.1 or ICU_RS03200 | -
Peptidylproline Cis-Trans-Isomerase | Peptidylproline-(Omega=0) <-> Peptidylproline-(Omega=180) | cytosol | 5.2.1.8 | WP_001214206.1 or WP_000710039.1 or WP_000727492.1 | -
S-Adenosyl-L-Methionine:tRNA Guanine N7-Methyltransferase; | tRNA-Containing-N7-Methylguanine + S-Adenosyl-L-homocysteine + proton <-> tRNA-Guanine + S-Adenosyl-L-methionine | cytosol | 2.1.1.33 | WP_000241628.1 | -
alcohol:NAD+ oxidoreductase | 2-Hydroxymethylnaphthalene + Nicotinamide adenine dinucleotide <-> 2-Naphthaldehyde + proton + Nicotinamide adenine dinucleotide - reduced | cytosol | - | WP_000645276.1 or ICU_RS05205 or ICU_RS13855 or WP_001214233.1 or WP_000816194.1 or WP_001158491.1 | -
alcohol:NAD+ oxidoreductase | 1-Hydroxymethylnaphthalene + Nicotinamide adenine dinucleotide <-> 1-Naphthaldehyde + proton + Nicotinamide adenine dinucleotide - reduced | cytosol | - | WP_000645276.1 or ICU_RS05205 or ICU_RS13855 or WP_001214233.1 or WP_001158491.1 or WP_000816194.1 | -
[Acetyl-CoA carboxylase] phosphate phosphohydrolase | [Acetyl-CoA carboxylase] phosphate + Water <-> [Acetyl-CoA carboxylase] + proton + hydrogenphosphate | cytosol | - | WP_000832362.1 or WP_000437809.1 | -
Peroxidase (Multiple Substrates) | Hydrogen peroxide + methanol -> formaldehyde + 2 Water | cytosol | 1.11.1.21, 1.11.1.6, 1.11.1.7 | (WP_001003071.1 or WP_001069190.1 or ICU_RS24930 or ICU_RS18415 or ICU_RS10955) or ICU_RS24930 | -
Secondary_alcohol:NAD+ oxidoreductase | Secondary alcohol + Nicotinamide adenine dinucleotide <-> proton + Ketone + Nicotinamide adenine dinucleotide - reduced | cytosol | - | WP_000645276.1 or ICU_RS05205 or ICU_RS13855 or WP_001158491.1 or WP_001214233.1 or WP_000816194.1 | -
CTP:D-Tagatose 6-Phosphate 1-Phosphotransferase | D-tagatofuranose 6-phosphate(2-) + CTP <-> D-tagatofuranose 1,6-bisphosphate(4-) + CDP + proton | cytosol | - | WP_000148214.1 or ICU_RS26165 or ICU_RS26170 | -
ITP:D-Tagatose 6-Phosphate 1-Phosphotransferase | D-tagatofuranose 6-phosphate(2-) + ITP(3-) <-> D-tagatofuranose 1,6-bisphosphate(4-) + proton + IDP(3-) | cytosol | - | ICU_RS26165 or ICU_RS26170 or WP_000148214.1 | -

Genes: WP_000171361.1, ICU_RS06210, WP_000027822.1, WP_000436703.1, ICU_RS13750, ICU_RS10795, WP_000768734.1, ICU_RS09980, WP_000346231.1, WP_000859392.1, ICU_RS12150, ICU_RS25150, WP_000488389.1, WP_000944855.1, ICU_RS00835, WP_000411266.1, WP_000413262.1, ICU_RS01080, WP_000838165.1, ICU_RS03200, WP_001214206.1, WP_000710039.1, WP_000727492.1, WP_000241628.1, ICU_RS12985, WP_000645276.1, ICU_RS05205, ICU_RS13855, WP_001214233.1, WP_000816194.1, WP_001158491.1, WP_000832362.1, WP_000437809.1, WP_001003071.1, WP_001069190.1, ICU_RS24930, ICU_RS18415, ICU_RS10955, WP_000312955.1, WP_000648390.1, WP_000148214.1, ICU_RS26165, ICU_RS26170